Inositol phosphate metabolism in Listeria monocytogenes serotype 1/2a str. 08-7669
Subsystem of 1196186.3 (emmamglass/PATHGENN), a genome-scale metabolic model of Listeria monocytogenes serotype 1/2a str. 08-7669. It holds 11 reactions and 15 genes.
The model file names no subsystems; reactions are grouped by the subsystem or pathway that their identifiers have in BiGG, VMH, KEGG or MetaCyc, so a group may be only a fragment of its pathway.
Identifiers like lmn:LM5578_0418 are KEGG genes, often of other species, which seem to stand in for this genome's matching genes.

1. 5-Deoxy-Glucuranate Isomerase, EC 5.3.1.-
   5-Deoxy glucuronic acid ⇌ DKH  (cytosol)
   Genes: lmn:LM5578_0418

2. ATP:5-dehydro-2-deoxy-D-gluconate 6-phosphotransferase, EC 2.7.1.92
   5-Dehydro-2-deoxy-D-gluconate + ATP ⇌ DKHP + ADP + H+  (cytosol)
   Genes: lmn:LM5578_0419

3. 2-Deoxy-5-Keto-D-Gluconic Acid 6-Phosphate Dihydroxyacetone Phosphate-Lyase, EC 4.1.2.29
   DKHP ⇌ Glycerone-phosphate + 3-Oxopropanoate  (cytosol)
   Genes: lmo:lmo2556

4. 1D-myo-Inositol 1-phosphate phosphohydrolase, EC 3.1.3.25
   Inositol 1-phosphate + H2O → L-Inositol + Phosphate  (cytosol)
   Genes: eat:EAT1b_2794 or lmn:LM5578_1149

5. 1D-myo-Inositol 4-phosphate phosphohydrolase, EC 3.1.3.25
   Inositol 4-phosphate + H2O → Phosphate + L-Inositol  (cytosol)
   Genes: eat:EAT1b_2794 or lmn:LM5578_1149

6. Scyllo-Inositol:Nad+ Oxidoreductase, EC 1.1.1.-, 1.1.1.370
   scyllo-Inositol + NAD ⇌ 2-Inosose + NADH + H+  (cytosol)
   Genes: bkw:BkAM31D_22510

7. 2,4,6/3,5-Pentahydroxycyclohexanone hydro-lyase, EC 4.2.1.44
   2-Inosose → DKDI + H2O  (cytosol)
   Genes: eav:EH197_20120 or lha:LHA_0081

8. scyllo-inositol:NADP+ oxidoreductase, EC 1.1.1.-, 1.1.1.371
   NADP + scyllo-Inositol ⇌ NADPH + H+ + 2-Inosose  (cytosol)
   Genes: bco:Bcell_0482 or liv:LIV_1702 or lmn:LM5578_2362 or chit:FW415_06790

9. 2,4,6/3,5-pentahydroxycyclohexanone 2-isomerase, EC 5.3.99.-, 5.3.99.11
   (2R,3R,4S,5S,6R)-2,3,4,5,6-pentahydroxycyclohexanone ⇌ 2-Inosose  (cytosol)
   Genes: bami:KSO_000740

10. D-Chiro-Inositol:Nad+ Oxidoreductase, EC 1.1.1.18, 1.1.1.369
   (+)-chiro-inositol + NAD ⇌ (2R,3R,4S,5S,6R)-2,3,4,5,6-pentahydroxycyclohexanone + NADH + H+  (cytosol)
   Genes: rbz:B9057_15570

11. 3D-(3,5/4)-Trihydroxycyclohexane-1,2-Dione Acylhydrolase (Decyclizing), EC 3.7.1.-, 3.7.1.22
   H+ + 5-Deoxy glucuronic acid → H2O + DKDI  (cytosol)
   Genes: lmn:LM5578_0420

Genes: lmn:LM5578_0418, lmn:LM5578_0419, eat:EAT1b_2794, lmn:LM5578_1149, bkw:BkAM31D_22510, eav:EH197_20120, lha:LHA_0081, bco:Bcell_0482, liv:LIV_1702, lmn:LM5578_2362, chit:FW415_06790, rbz:B9057_15570, lmo:lmo2556, bami:KSO_000740, lmn:LM5578_0420